A KEGG organism pathway
Organism: Rickettsia sp. 2024-CO-Wats (Prokaryotes > Bacteria > Alphaproteobacteria > Rickettsia)
Genes are placed on KEGG's reference pathway by orthology. The organism may not use every step.
Only part of this genome's gene assignments is listed here.

Reaction sequence 1 (genes listed for only part of it):
Step 1: L-Glutamate => L-Glutamyl-tRNA(Glu). tRNA(Glu) + L-Glutamate + ATP <=> L-Glutamyl-tRNA(Glu) + Diphosphate + AMP (R05578, EC 6.1.1.17). Catalysed by glutamyl-tRNA synthetase: gltX (ACE5D9_00495), gltX (ACE5D9_03210).
Step 2: L-Glutamyl-tRNA(Glu) => (S)-4-Amino-5-oxopentanoate. Reaction R04109.
Step 3: (S)-4-Amino-5-oxopentanoate => 5-Aminolevulinate. Reaction R02272.
Step 4: 5-Aminolevulinate => Porphobilinogen. 2 5-Aminolevulinate <=> Porphobilinogen + 2 H2O (R00036, EC 4.2.1.24). Catalysed by porphobilinogen synthase: hemB (ACE5D9_02400).
Step 5: Porphobilinogen => Hydroxymethylbilane. 4 Porphobilinogen + H2O <=> Hydroxymethylbilane + 4 Ammonia (R00084, EC 2.5.1.61). Catalysed by hydroxymethylbilane synthase: hemC (ACE5D9_02185).
Step 6: Hydroxymethylbilane => Uroporphyrinogen III. Reaction R03165.
Step 7: Uroporphyrinogen III => Coproporphyrinogen III. Uroporphyrinogen III <=> Coproporphyrinogen III + 4 CO2 (R03197, EC 4.1.1.37). Catalysed by uroporphyrinogen decarboxylase: hemE (ACE5D9_05345).
Step 8: Coproporphyrinogen III => Protoporphyrinogen IX. Coproporphyrinogen III + Oxygen <=> Protoporphyrinogen IX + 2 CO2 + 2 H2O (R03220, EC 1.3.3.3). Catalysed by coproporphyrinogen III oxidase: hemF (ACE5D9_05315).
Step 9: Protoporphyrinogen IX => Protoporphyrin. Reaction R03222 or R09489 or R12605.
Step 10: Protoporphyrin => Heme. Reaction R00310.

Reaction sequence 2 (genes listed for only part of it):
Step 1: UMP <=> UDP. ATP + UMP <=> ADP + UDP (R00158, EC 2.7.4.22). Catalysed by uridylate kinase: pyrH (ACE5D9_06475).
Step 2: UDP <=> UTP. ATP + UDP <=> ADP + UTP (R00156, EC 2.7.4.6). Catalysed by nucleoside-diphosphate kinase: ndk (ACE5D9_05850).
Step 3: UTP => CTP. Reaction R00571 or R00573.
Step 4: CTP <=> CDP. ATP + CDP <=> ADP + CTP (R00570, EC 2.7.4.6). Catalysed by nucleoside-diphosphate kinase: ndk.

Further reactions:
* Malonyl-[acp] methyl ester => 3-Ketoglutaryl-[acp] methyl ester. Malonyl-[acp] methyl ester + Malonyl-[acyl-carrier protein] <=> 3-Ketoglutaryl-[acp] methyl ester + CO2 + Acyl-carrier protein (R10115, EC 2.3.1.179). Catalysed by 3-oxoacyl-[acyl-carrier-protein] synthase II: fabF (ACE5D9_04320).
* Enoylglutaryl-[acp] methyl ester => Glutaryl-[acp] methyl ester. Enoylglutaryl-[acp] methyl ester + NADPH + H+ <=> Glutaryl-[acp] methyl ester + NADP+ (R10118, EC 1.3.1.10). Catalysed by enoyl-[acyl-carrier protein] reductase I: fabI (ACE5D9_00765).
* Glutaryl-[acp] methyl ester => 3-Ketopimeloyl-[acp] methyl ester. Glutaryl-[acp] methyl ester + Malonyl-[acyl-carrier protein] <=> 3-Ketopimeloyl-[acp] methyl ester + CO2 + Acyl-carrier protein (R10119, EC 2.3.1.179). Catalysed by 3-oxoacyl-[acyl-carrier-protein] synthase II: fabF.
* Enoylpimeloyl-[acp] methyl ester => Pimeloyl-[acyl-carrier protein] methyl ester. Enoylpimeloyl-[acp] methyl ester + NADPH + H+ <=> Pimeloyl-[acyl-carrier protein] methyl ester + NADP+ (R10122, EC 1.3.1.10). Catalysed by enoyl-[acyl-carrier protein] reductase I: fabI.
* Glycine => 5-Aminolevulinate. Succinyl-CoA + Glycine <=> 5-Aminolevulinate + CoA + CO2 (R00830, EC 2.3.1.37). Catalysed by 5-aminolevulinate synthase: hemA (ACE5D9_04935).
* ADP => ATP. ATP + NDP <=> ADP + Nucleoside triphosphate (R00331, EC 2.7.4.6). Catalysed by nucleoside-diphosphate kinase: ndk.
* 5,10-Methylenetetrahydrofolate <=> 5,10-Methenyltetrahydrofolate. 5,10-Methylenetetrahydrofolate + NADP+ <=> 5,10-Methenyltetrahydrofolate + NADPH (R01220, EC 1.5.1.5). Catalysed by methylenetetrahydrofolate dehydrogenase (NADP+) / methenyltetrahydrofolate cyclohydrolase: folD (ACE5D9_01480).
* 5,10-Methenyltetrahydrofolate <=> 10-Formyltetrahydrofolate. 5,10-Methenyltetrahydrofolate + H2O <=> 10-Formyltetrahydrofolate + H+ (R01655, EC 3.5.4.9). Catalysed by methylenetetrahydrofolate dehydrogenase (NADP+) / methenyltetrahydrofolate cyclohydrolase: folD.
* Heme => Heme O. Heme + H2O + trans,trans-Farnesyl diphosphate <=> Heme O + Diphosphate (R07411, EC 2.5.1.141). Catalysed by heme o synthase: cyoE (ACE5D9_00620).
* Enzyme N6-(dihydrolipoyl)lysine <=> Enzyme N6-(lipoyl)lysine. Enzyme N6-(dihydrolipoyl)lysine + NAD+ <=> Enzyme N6-(lipoyl)lysine + NADH + H+ (R07618, EC 1.8.1.4). Catalysed by dihydrolipoyl dehydrogenase: lpdA (ACE5D9_02120), lpdA (ACE5D9_04600).

This pathway is Biosynthesis of cofactors - Rickettsia sp. 2024-CO-Wats.
KEGG pathway riz01240
Class: Pathway map
